Cardiolipin Biosynthesis CL(18:1(9Z)/22:5(7Z,10Z,13Z,16Z,19Z)/22:5(7Z,10Z,13Z,16Z,19Z)/14:0) (SMP0216223, PW217916)

Organism: Homo sapiens
Category: Metabolite Pathway / Metabolic

Description
Cardiolipin (CL) is an important component of the inner mitochondrial membrane where it constitutes about 20% of the total lipid composition. It is essential for the optimal function of numerous enzymes that are involved in mitochondrial energy metabolism (Wikipedia). Cardiolipin biosynthesis occurs mainly in the mitochondria, but there also exists an alternative synthesis route for CDP-diacylglycerol that takes place in the endoplasmic reticulum. This second route may supplement this pathway. All membrane-localized enzymes are coloured dark green in the image. First, dihydroxyacetone phosphate (or glycerone phosphate) from glycolysis is used by the cytosolic enzyme glycerol-3-phosphate dehydrogenase [NAD(+)] to synthesize sn-glycerol 3-phosphate. Second, the mitochondrial outer membrane enzyme glycerol-3-phosphate acyltransferase esterifies an acyl-group to the sn-1 position of sn-glycerol 3-phosphate to form 1-acyl-sn-glycerol 3-phosphate (lysophosphatidic acid or LPA). Third, the enzyme 1-acyl-sn-glycerol-3-phosphate acyltransferase converts LPA into phosphatidic acid (PA or 1,2-diacyl-sn-glycerol 3-phosphate) by esterifying an acyl-group to the sn-2 position of the glycerol backbone. PA is then transferred to the inner mitochondrial membrane to continue cardiolipin synthesis. Fourth, magnesium-dependent phosphatidate cytidylyltransferase catalyzes the conversion of PA into CDP-diacylglycerol. Fifth, CDP-diacylglycerol--glycerol-3-phosphate 3-phosphatidyltransferase synthesizes phosphatidylglycerophosphate (PGP). Sixth, phosphatidylglycerophosphatase and protein-tyrosine phosphatase dephosphorylates PGP to form phosphatidylglycerol (PG). Last, cardiolipin synthase catalyzes the synthesis of cardiolipin by transferring a phosphatidyl group from a second CDP-diacylglycerol to PG. It requires a divalent metal cation cofactor.

Reactions among these elements
1. Dihydroxyacetone phosphate + NADH => Glycerol 3-phosphate + NAD; catalyst: Glycerol-3-phosphate dehydrogenase [NAD(+)], cytoplasmic (GPD1)
2. Oleoyl-CoA + Glycerol 3-phosphate => Coenzyme A + LysoPA(18:1(9Z)/0:0); catalyst: Glycerol-3-phosphate acyltransferase (GPAM), glycerol-3-phosphate acyltransferase
3. LysoPA(18:1(9Z)/0:0) + Clupanodonoyl-CoA => PA(18:1(9Z)/22:5(7Z,10Z,13Z,16Z,19Z)) + Coenzyme A; catalyst: 1-Acyl-sn-glycerol-3-phosphate acyltransferase epsilon (AGPAT5)
4. Cytidine triphosphate + PA(18:1(9Z)/22:5(7Z,10Z,13Z,16Z,19Z)) => Pyrophosphate + CDP-DG(18:1(9Z)/22:5(7Z,10Z,13Z,16Z,19Z)); catalyst: Phosphatidate cytidylyltransferase 2 (CDS2)
5. CDP-DG(18:1(9Z)/22:5(7Z,10Z,13Z,16Z,19Z)) + Glycerol 3-phosphate => PGP(18:1(9Z)/22:5(7Z,10Z,13Z,16Z,19Z)) + Cytidine monophosphate; catalyst: CDP-diacylglycerol--glycerol-3-phosphate 3-phosphatidyltransferase, mitochondrial (PGS1)

Proteins
Glycerol-3-phosphate dehydrogenase [NAD(+)], cytoplasmic (GPD1, P21695); 1-Acyl-sn-glycerol-3-phosphate acyltransferase epsilon (AGPAT5, Q9NUQ2); Phosphatidate cytidylyltransferase 2 (CDS2, O95674); CDP-diacylglycerol--glycerol-3-phosphate 3-phosphatidyltransferase, mitochondrial (PGS1, Q32NB8); Phosphatidylglycerophosphatase and protein-tyrosine phosphatase 1 (PTPMT1, Q8WUK0); Cardiolipin synthase (CRLS1, Q9UJA2); Glycerol-3-phosphate acyltransferase

Genes in the diagram
GPAM

Metabolites
CDP-DG(18:1(9Z)/22:5(7Z,10Z,13Z,16Z,19Z)); Clupanodonoyl-CoA; Coenzyme A; Cytidine monophosphate; Cytidine triphosphate; Dihydroxyacetone phosphate; Glycerol 3-phosphate; Hydrogen Ion; LysoPA(18:1(9Z)/0:0); NAD; NADH; Oleoyl-CoA; PA(18:1(9Z)/22:5(7Z,10Z,13Z,16Z,19Z)); PG(16:0/16:0); PGP(18:1(9Z)/22:5(7Z,10Z,13Z,16Z,19Z)); Phosphate; Pyrophosphate; Water

References
PMID 16678169, PMID 21173190, PMID 22409430, PMID 18238778, PMID 16460752, PMID 24549054, PMID 7772607, PMID 14702039, PMID 17974005